Pathway: Cyanoamino acid metabolism - Priestia megaterium DSM 319
KEGG pathway bmd00460
Organism: Priestia megaterium DSM 319 (Prokaryotes > Bacteria > Bacilli > Priestia)
The steps and any description are KEGG's general ones. This genome's genes are matched to them by orthology.
Class: Metabolism > Metabolism of other amino acids

Reactions:
  L-Asparagine => L-Aspartate. L-Asparagine + H2O <=> L-Aspartate + Ammonia (R00485, EC 3.5.1.1). Catalysed by L-asparaginase: ansA (BMD_3100), ansB (BMD_3733), BMD_4338.
  3-Cyano-L-alanine => gamma-Glutamyl-beta-cyanoalanine. 3-Cyano-L-alanine + L-Glutamate <=> gamma-Glutamyl-beta-cyanoalanine + H2O (R03970, EC 2.3.2.2). Catalysed by gamma-glutamyltranspeptidase / glutathione hydrolase: BMD_1006, capD (BMD_1008), ggt (BMD_1095), ggt (BMD_1534), ggt (BMD_3034), ggt (BMD_3318), ggt (BMD_3892).
  3-Aminopropiononitrile => gamma-Glutamyl-beta-aminopropiononitrile. 3-Aminopropiononitrile + L-Glutamate <=> gamma-Glutamyl-beta-aminopropiononitrile + H2O (R03971, EC 2.3.2.2). Catalysed by gamma-glutamyltranspeptidase / glutathione hydrolase: BMD_1006, capD, ggt.
  Glycine <=> L-Serine. 5,10-Methylenetetrahydrofolate + Glycine + H2O <=> Tetrahydrofolate + L-Serine (R00945, EC 2.1.2.1). Catalysed by glycine hydroxymethyltransferase: glyA (BMD_5146).
